Fatty acid elongation in Homo sapiens
Subsystem of Homo sapiens (RyanYip-Kat/scCompass), a genome-scale metabolic model of Homo sapiens. It holds 25 reactions and 5 genes.

1. DESAT18 10
   H+ + Lnlncacoa c + NADH + O2 -> 2 H2O + NAD+ + Strdnccoa c  (cytosol)
   Genes: FADS2

2. Fatty-acyl-CoA elongation (n-C20:4CoA)
   5 H+ + Malonyl-CoA + 4 NADPH + O2 + Strdnccoa c -> CO2 + CoA + Eicostetcoa c + 3 H2O + 4 NADP+  (cytosol)
   Genes: ELOVL4

3. DESAT20 2
   Eicostetcoa c + H+ + NADH + O2 -> 2 H2O + NAD+ + Tmndnccoa c  (cytosol)
   Genes: FADS1

4. Fatty-acyl-CoA elongation (n-C20:5CoA)
   5 H+ + Malonyl-CoA + 4 NADPH + O2 + Tmndnccoa c -> Clpndcoa c + CO2 + CoA + 3 H2O + 4 NADP+  (cytosol)
   Genes: ELOVL4

5. DESAT18 9
   H+ + Lnlccoa c + NADH + O2 -> 2 H2O + Lnlncgcoa c + NAD+  (cytosol)
   Genes: FADS2

6. Fatty-acyl-CoA elongation (n-C18:3CoA)
   5 H+ + Lnlncgcoa c + Malonyl-CoA + 4 NADPH + O2 -> CO2 + CoA + Dlnlcgcoa c + 3 H2O + 4 NADP+  (cytosol)
   Genes: ELOVL4

7. DESAT20 1
   Dlnlcgcoa c + H+ + NADH + O2 -> Arachdcoa c + 2 H2O + NAD+  (cytosol)
   Genes: FADS1

8. Fatty-acyl-CoA elongation (n-C20:4CoA)
   Arachdcoa c + 5 H+ + Malonyl-CoA + 4 NADPH + O2 -> Adrncoa c + CO2 + CoA + 3 H2O + 4 NADP+  (cytosol)
   Genes: ELOVL4

9. DESAT22 1p
   Adrncoa c + H+ + NADH + O2 -> Dcsptn1coa c + 2 H2O + NAD+  (peroxisome/glyoxysome)

10. DESAT22 2p
   Clpndcoa c + H+ + NADH + O2 -> C226coa c + 2 H2O + NAD+  (peroxisome/glyoxysome)

11. DESAT24 1
   H+ + NADH + O2 + Tetpent3coa c -> 2 H2O + NAD+ + Tethex3coa c  (cytosol)
   Genes: FADS2

12. Fatty acyl CoA synthase  n C80CoA   lumped reaction, EC 2.3.1.86
   Acetyl-CoA + 9 H+ + 3 Malonyl-CoA + 6 NADPH -> 3 CO2 + 3 CoA + 3 H2O + 6 NADP+ + Octanoyl-CoA (n-C8:0CoA)  (cytosol)
   Genes: FASN

13. Fatty acyl CoA synthase  n C100CoA, EC 2.3.1.86
   3 H+ + Malonyl-CoA + 2 NADPH + Octanoyl-CoA (n-C8:0CoA) -> CO2 + CoA + Decanoyl-CoA (n-C10:0CoA) + H2O + 2 NADP+  (cytosol)
   Genes: FASN

14. Fatty acyl CoA synthase  n C120CoA, EC 2.3.1.86
   Decanoyl-CoA (n-C10:0CoA) + 3 H+ + Malonyl-CoA + 2 NADPH -> CO2 + CoA + Dodecanoyl-CoA (n-C12:0CoA) + H2O + 2 NADP+  (cytosol)
   Genes: FASN

15. Fatty acyl CoA synthase  n C140CoA, EC 2.3.1.86
   Dodecanoyl-CoA (n-C12:0CoA) + 3 H+ + Malonyl-CoA + 2 NADPH -> CO2 + CoA + H2O + 2 NADP+ + Tetradecanoyl-CoA (n-C14:0CoA)  (cytosol)
   Genes: FASN

16. Fatty acyl CoA synthase  n C160CoA, EC 2.3.1.86
   3 H+ + Malonyl-CoA + 2 NADPH + Tetradecanoyl-CoA (n-C14:0CoA) -> CO2 + CoA + H2O + 2 NADP+ + Palmitoyl-CoA (n-C16:0CoA)  (cytosol)
   Genes: FASN

17. DESAT16 2
   H+ + NADH + O2 + Palmitoyl-CoA (n-C16:0CoA) -> 2 H2O + Hexadecenoyl-CoA (n-C16:1CoA) + NAD+  (cytosol)
   Genes: SCD

18. Fatty acyl CoA synthase  n C180CoA, EC 2.3.1.86
   3 H+ + Malonyl-CoA + 2 NADPH + Palmitoyl-CoA (n-C16:0CoA) -> CO2 + CoA + H2O + 2 NADP+ + Stearoyl-CoA (n-C18:0CoA)  (cytosol)
   Genes: FASN

19. DESAT18 3
   H+ + NADH + O2 + Stearoyl-CoA (n-C18:0CoA) -> 2 H2O + NAD+ + Octadecenoyl-CoA (n-C18:1CoA)  (cytosol)
   Genes: SCD

20. DESAT18 6
   H+ + NADH + O2 + Octadecenoyl-CoA (n-C18:1CoA) -> 2 H2O + Lneldccoa c + NAD+  (cytosol)
   Genes: FADS2

21. DESAT18 4
   H+ + NADH + O2 + Stearoyl-CoA (n-C18:0CoA) -> 2 H2O + NAD+ + Vacccoa c  (cytosol)
   Genes: SCD

22. DESAT18 7
   H+ + NADH + O2 + Vacccoa c -> 2 H2O + Lneldccoa c + NAD+  (cytosol)
   Genes: FADS2

23. DESAT18 5
   H+ + NADH + O2 + Stearoyl-CoA (n-C18:0CoA) -> 2 H2O + NAD+ + Trans-Octadec-2-enoyl-CoA  (cytosol)
   Genes: SCD

24. DESAT18 8
   H+ + NADH + O2 + Trans-Octadec-2-enoyl-CoA -> 2 H2O + Lneldccoa c + NAD+  (cytosol)
   Genes: FADS2

25. B-ketoacyl synthetase (palmitate, n-C16:0), EC 2.3.1.41, 2.3.1.85
   Acetyl-CoA + 20 H+ + 7 Malonyl-CoA + 14 NADPH -> 7 CO2 + 8 CoA + 6 H2O + Hexadecanoate (n-C16:0) + 14 NADP+  (cytosol)
   Genes: FASN

Genes: SCD, FADS2, FADS1, ELOVL4, FASN